AGORA2 Escherichia coli KTE174: Pyrimidine catabolism
Organism: Escherichia coli KTE174
16 reactions and 23 genes.

reaction | equation | compartment | EC | gene rule | PMID
2DOHMC5DPT: ATP:2-deoxy-5-hydroxymethylcytidine-5-diphosphate phosphotransferase | 2-Deoxy-5-hydroxymethylcytidine-5-diphosphate + ATP <-> 2-Deoxy-5-hydroxymethylcytidine-5-triphosphate + ADP | cytosol | - | WP_000963841.1 | -
CSND: Cytosine Deaminase | cytosine + H2O + H+ -> Ammonium + uracil | cytosol | 3.5.4.1 | WKQ_RS20645 or WP_001443227.1 | -
PYNP2r: Pyrimidine-Nucleoside Phosphorylase (Uracil) | phosphate + Uridine <-> alpha-D-Ribose 1-phosphate + uracil | cytosol | 2.4.2.2, 2.4.2.3 | WKQ_RS02715 or WP_000045172.1 | -
DCTPAH: dCTP aminohydrolase (dUMP-forming) | dCTP + 2 H2O -> dUMP + Ammonium + Diphosphate | cytosol | - | WKQ_RS11515 or WP_000553553.1 | -
NTD1: 5-Nucleotidase (dUMP) | dUMP + H2O -> Deoxyuridine + phosphate | cytosol | 3.1.3.5, 3.1.3.89 | (WKQ_RS02150 or WKQ_RS02160 or WKQ_RS02165 or WKQ_RS20045) or WKQ_RS08815 | -
DHPM1: Dihydropyrimidinase (5, 6-Dihydrouracil) | 5,6-dihydrouracil + H2O -> N-carbamoyl-beta-alaninate + H+ | cytosol | 3.5.2.2 | WKQ_RS00155 or WKQ_RS12390 or WKQ_RS00960 | -
DHPM2: Dihydropyrimidinase (Dihydrothymine) | 5,6-dihydrothymine + H2O -> 3-Ureidoisobutyrate + H+ | cytosol | 3.5.2.2 | WKQ_RS00960 or WKQ_RS00155 or WKQ_RS12390 | -
DUTPDP: DUTP Diphosphatase | dUTP + H2O -> dUMP + H+ + Diphosphate | cytosol | 3.6.1.-, 3.6.1.23, 3.6.1.9 | (WKQ_RS03800 or WP_000976070.1) or (WP_001305111.1 or WP_000892317.1 or WKQ_RS06640) | -
MCSNAH1r: 5-Methylcytosine aminohydrolase | 5-Methylcytosine + H2O + H+ -> Ammonium + Thymine | cytosol | 3.5.4.1 | WP_001443227.1 or WKQ_RS20645 | -
TMDPP: Thymidine Phosphorylase | phosphate + Thymidine <-> 2-Deoxy-D-ribose 1-phosphate + Thymine | cytosol | 2.4.2.2, 2.4.2.4 | WP_000477811.1 or WKQ_RS22515 | -
NTD2: 5-Nucleotidase (UMP) | H2O + UMP -> phosphate + Uridine | cytosol | 3.1.3.5 | WKQ_RS20045 or WKQ_RS02160 or WKQ_RS02150 or WKQ_RS02165 | -
NTD3: 5-Nucleotidase (dCMP) | dCMP + H2O -> Deoxycytidine + phosphate | cytosol | 3.1.3.5, 3.1.3.89 | WKQ_RS20045 or WKQ_RS02165 or WKQ_RS02160 or WKQ_RS02150 | -
DCYTD: Deoxycytidine Deaminase | Deoxycytidine + H2O + H+ -> Deoxyuridine + Ammonium | cytosol | 3.5.4.5 | (WP_000553553.1 or WKQ_RS11515) or WKQ_RS19830 | -
NTD4: 5-Nucleotidase (CMP) | CMP + H2O -> Cytidine + phosphate | cytosol | 3.1.3.5, 3.1.3.91 | WKQ_RS20045 or WKQ_RS02165 or WKQ_RS02150 or WKQ_RS02160 | -
CYTD: Cytidine Deaminase | Cytidine + H2O + H+ -> Ammonium + Uridine | cytosol | 3.5.4.5 | (WP_000553553.1 or WKQ_RS11515) or WKQ_RS19830 | -
NTD5: 5-Nucleotidase (dTMP) | dTMP + H2O -> phosphate + Thymidine | cytosol | 3.1.3.35, 3.1.3.5, 3.1.3.89 | WKQ_RS02165 or WKQ_RS02150 or WKQ_RS02160 or WKQ_RS20045 | -

Genes: WP_000963841.1, WKQ_RS20645, WP_001443227.1, WP_000553553.1, WKQ_RS11515, WKQ_RS19830, WKQ_RS00155, WKQ_RS12390, WKQ_RS00960, WKQ_RS03800, WP_000976070.1, WP_001305111.1, WP_000892317.1, WKQ_RS06640, WKQ_RS02150, WKQ_RS02160, WKQ_RS02165, WKQ_RS20045, WKQ_RS08815, WKQ_RS02715, WP_000045172.1, WP_000477811.1, WKQ_RS22515